# Lipoic acid metabolism - Synechococcus sp. KORDI-52
KEGG pathway synd00785
Organism: Synechococcus sp. KORDI-52 (Prokaryotes > Bacteria > Cyanobacteriota > Synechococcus)
The steps and any description are KEGG's general ones. This genome's genes are matched to them by orthology.
Class: Metabolism > Metabolism of cofactors and vitamins

[Pyruvate oxidation, pyruvate => acetyl-CoA (module M00307, complete in this genome)]
1) Pyruvate + Thiamin diphosphate => 2-(alpha-Hydroxyethyl)thiamine diphosphate. Pyruvate + Thiamin diphosphate <=> 2-(alpha-Hydroxyethyl)thiamine diphosphate + CO2 (R00014, EC 1.2.4.1). Catalysed by pyruvate dehydrogenase E1 component subunit alpha: KR52_12530; pyruvate dehydrogenase E1 component subunit beta: KR52_10685.
2) 2-(alpha-Hydroxyethyl)thiamine diphosphate + Enzyme N6-(lipoyl)lysine <=> [Dihydrolipoyllysine-residue acetyltransferase] S-acetyldihydrolipoyllysine + Thiamin diphosphate (R03270, EC 1.2.4.1). Catalysed by pyruvate dehydrogenase E1 component subunit alpha: KR52_12530; pyruvate dehydrogenase E1 component subunit beta: KR52_10685.
3) [Dihydrolipoyllysine-residue acetyltransferase] S-acetyldihydrolipoyllysine => Acetyl-CoA + Enzyme N6-(dihydrolipoyl)lysine. Acetyl-CoA + Enzyme N6-(dihydrolipoyl)lysine <=> CoA + [Dihydrolipoyllysine-residue acetyltransferase] S-acetyldihydrolipoyllysine (R02569, EC 2.3.1.12). Catalysed by pyruvate dehydrogenase E2 component (dihydrolipoyllysine-residue acetyltransferase): KR52_06275.
* Alternative to steps 1-3: Pyruvate => Acetyl-CoA. Pyruvate + CoA + NAD+ <=> Acetyl-CoA + CO2 + NADH + H+ (R00209, EC 1.2.1.104). Catalysed by pyruvate dehydrogenase E1 component subunit alpha: KR52_12530; pyruvate dehydrogenase E1 component subunit beta: KR52_10685; dihydrolipoyl dehydrogenase: KR52_12620; pyruvate dehydrogenase E2 component (dihydrolipoyllysine-residue acetyltransferase): KR52_06275.
4) Enzyme N6-(dihydrolipoyl)lysine <=> Enzyme N6-(lipoyl)lysine. Enzyme N6-(dihydrolipoyl)lysine + NAD+ <=> Enzyme N6-(lipoyl)lysine + NADH + H+ (R07618, EC 1.8.1.4). Catalysed by dihydrolipoyl dehydrogenase: KR52_12620.

[Lipoic acid biosynthesis, plants and bacteria, octanoyl-ACP => dihydrolipoyl-E2/H (module M00881, complete in this genome)]
1) Octanoyl-[acp] => [Lipoyl-carrier protein E2]-N6-octanoyl-L-lysine. Octanoyl-[acp] + Lipoyl-carrier protein E2 <=> [Lipoyl-carrier protein E2]-N6-octanoyl-L-lysine + Acyl-carrier protein (R12427, EC 2.3.1.181). Catalysed by lipoyl(octanoyl) transferase: KR52_06215.
2) [Lipoyl-carrier protein E2]-N6-octanoyl-L-lysine => Enzyme N6-(dihydrolipoyl)lysine. [Lipoyl-carrier protein E2]-N6-octanoyl-L-lysine + [Fe-S] cluster scaffold protein carrying a [4Fe-4S]2+ cluster + 2 S-Adenosyl-L-methionine + 2 Reduced [2Fe-2S] ferredoxin + 8 H+ <=> Enzyme N6-(dihydrolipoyl)lysine + [Fe-S] cluster scaffold protein + 2 Hydrogen sulfide + 4 Fe2+ + 2 L-Methionine + 2 5'-Deoxyadenosine + 2 Oxidized [2Fe-2S] ferredoxin (R12423, EC 2.8.1.8). Catalysed by lipoyl synthase: KR52_00795, KR52_08030.
3) From the substrate of step 1: Octanoyl-[acp] => [Glycine cleavage system H]-N6-octanoyl-L-lysine. Octanoyl-[acp] + Glycine cleavage system H <=> [Glycine cleavage system H]-N6-octanoyl-L-lysine + Acyl-carrier protein (R12428, EC 2.3.1.181). Catalysed by lipoyl(octanoyl) transferase: KR52_06215.
4) [Glycine cleavage system H]-N6-octanoyl-L-lysine => Dihydrolipoylprotein. [Glycine cleavage system H]-N6-octanoyl-L-lysine + [Fe-S] cluster scaffold protein carrying a [4Fe-4S]2+ cluster + 2 S-Adenosyl-L-methionine + 2 Reduced [2Fe-2S] ferredoxin + 8 H+ <=> Dihydrolipoylprotein + [Fe-S] cluster scaffold protein + 2 Hydrogen sulfide + 4 Fe2+ + 2 L-Methionine + 2 5'-Deoxyadenosine + 2 Oxidized [2Fe-2S] ferredoxin (R12424, EC 2.8.1.8). Catalysed by lipoyl synthase: KR52_00795, KR52_08030.

[Glycine cleavage system (module M00621, complete in this genome)]
1) Glycine + Lipoylprotein <=> [Protein]-S8-aminomethyldihydrolipoyllysine + CO2 (R03425, EC 1.4.4.2). Catalysed by glycine cleavage system P protein (glycine dehydrogenase): KR52_03240.
2) [Protein]-S8-aminomethyldihydrolipoyllysine + Tetrahydrofolate <=> Dihydrolipoylprotein + 5,10-Methylenetetrahydrofolate + Ammonia (R04125, EC 2.1.2.10). Catalysed by glycine cleavage system T protein (aminomethyltransferase): KR52_02990.
3) Dihydrolipoylprotein <=> Lipoylprotein. Dihydrolipoylprotein + NAD+ <=> Lipoylprotein + NADH + H+ (R03815, EC 1.8.1.4). Catalysed by dihydrolipoyl dehydrogenase: KR52_12620.
4) From the substrate of step 2: Glycine + Tetrahydrofolate => Ammonia + 5,10-Methylenetetrahydrofolate. Glycine + Tetrahydrofolate + NAD+ <=> 5,10-Methylenetetrahydrofolate + Ammonia + CO2 + NADH + H+ (R01221, EC 1.4.1.27). Catalysed by glycine cleavage system P protein (glycine dehydrogenase): KR52_03240; dihydrolipoyl dehydrogenase: KR52_12620; glycine cleavage system T protein (aminomethyltransferase): KR52_02990; glycine cleavage system H protein: KR52_03235.

[Further reactions]
* (R)-Lipoate => Lipoyl-AMP. ATP + (R)-Lipoate <=> Diphosphate + Lipoyl-AMP (R07770, EC 6.3.1.20). Catalysed by lipoate---protein ligase: KR52_13265.
* Octanoic acid => [Lipoyl-carrier protein E2]-N6-octanoyl-L-lysine. ATP + Octanoic acid + Lipoyl-carrier protein E2 <=> [Lipoyl-carrier protein E2]-N6-octanoyl-L-lysine + AMP + Diphosphate (R12429, EC 6.3.1.20). Catalysed by lipoate---protein ligase: KR52_13265.
* (R)-Lipoate => Lipoylprotein. ATP + (R)-Lipoate + Glycine cleavage system H <=> Lipoylprotein + AMP + Diphosphate (R12433, EC 6.3.1.20). Catalysed by lipoate---protein ligase: KR52_13265.
* Dihydrolipoate => Dihydrolipoyl-AMP. ATP + Dihydrolipoate <=> Dihydrolipoyl-AMP + Diphosphate (R12434). Catalysed by lipoate---protein ligase: KR52_13265.
* (R)-Lipoate => Enzyme N6-(lipoyl)lysine. ATP + (R)-Lipoate + Lipoyl-carrier protein E2 <=> Enzyme N6-(lipoyl)lysine + AMP + Diphosphate (R12449, EC 6.3.1.20). Catalysed by lipoate---protein ligase: KR52_13265.

[Modules complete in this genome]
* Glycine cleavage system (M00621)
* Pyruvate oxidation, pyruvate => acetyl-CoA (M00307)
* Lipoic acid biosynthesis, plants and bacteria, octanoyl-ACP => dihydrolipoyl-E2/H (M00881)
